One subsystem of KBase model GCF_000016545.1, a genome-scale metabolic model of Caldicellulosiruptor saccharolyticus DSM 8903: 21 reactions and 8 genes.
The model file names no subsystems; reactions are grouped by the subsystem or pathway that their identifiers have in BiGG, VMH, KEGG or MetaCyc, so a group may be only a fragment of its pathway.

reaction | equation | compartment | EC | gene rule | PMID
biotin-carboxyl-carrier-protein:carbon-dioxide ligase (ADP-forming) | ATP + H2CO3 + Holo-[carboxylase] <=> ADP + Phosphate + H+ + Carboxybiotin-carboxyl-carrier protein | cytosol | 6.3.4.14 | CSAC_RS00540 and CSAC_RS09515 | -
[Acyl-carrier-protein] acetyltransferase | CoA + H+ + hexadecanoyl-acp <=> Palmitoyl-CoA + ACP | cytosol | - | CSAC_RS08120 | -
Malonyl-CoA:[acyl-carrier-protein] S-malonyltransferase | H+ + Malonyl-CoA + ACP <=> CoA + Malonyl-acyl-carrierprotein- | cytosol | 2.3.1.39, 2.3.1.85, 2.3.1.86 | CSAC_RS08120 | -
butyryl-[acyl-carrier protein]:malonyl-[acyl-carrier-protein] C-acyltransferase (decarboxylating) | Butyryl-ACP + Malonyl-acyl-carrierprotein- => CO2 + 3-Oxohexanoyl-[acp] + ACP | cytosol | 2.3.1.179, 2.3.1.180, 2.3.1.41 | CSAC_RS08115 | -
(3R)-3-Hydroxyhexanoyl-[acyl-carrier-protein]:NADP+ oxidoreductase | NADP + D-3-Hydroxyhexanoyl-[acp] <=> NADPH + 3-Oxohexanoyl-[acp] | cytosol | 1.1.1.100, 2.3.1.85, 2.3.1.86 | CSAC_RS05760 and CSAC_RS08125 | -
acetyl-CoA:[acyl-carrier-protein] S-acetyltransferase | Acetyl-CoA + ACP <=> CoA + Acetyl-ACP | cytosol | 2.3.1.179, 2.3.1.180, 2.3.1.38 | CSAC_RS08115 | -
Acyl-[acyl-carrier-protein]:malonyl-[acyl-carrier-protein] C-acyltransferase (decarboxylating) | Malonyl-acyl-carrierprotein- + Acetyl-ACP => CO2 + Acetoacetyl-ACP + ACP | cytosol | 2.3.1.179, 2.3.1.180, 2.3.1.41 | CSAC_RS08115 | -
(3R)-3-Hydroxybutanoyl-[acyl-carrier protein]:NADP+ oxidoreductase | NADP + (R)-3-Hydroxybutanoyl-[acyl-carrier protein] <=> NADPH + Acetoacetyl-ACP | cytosol | 1.1.1.100, 2.3.1.85, 2.3.1.86 | CSAC_RS05760 and CSAC_RS08125 | -
hexanoyl-[acyl-carrier protein]:malonyl-[acyl-carrier-protein] C-acyltransferase (decarboxylating) | H+ + Hexanoyl-ACP + Malonyl-acyl-carrierprotein- => CO2 + 3-oxooctanoyl-acp + ACP | cytosol | 2.3.1.179, 2.3.1.180, 2.3.1.41 | CSAC_RS08115 | -
(3R)-3-Hydroxyoctanoyl-[acyl-carrier-protein]:NADP+ oxidoreductase | NADP + (R)-3-Hydroxyoctanoyl-[acyl-carrier protein] <=> NADPH + H+ + 3-oxooctanoyl-acp | cytosol | 1.1.1.100, 2.3.1.85, 2.3.1.86 | CSAC_RS05760 and CSAC_RS08125 | -
Decanoyl-[acyl-carrier protein]:malonyl-[acyl-carrier-protein] C-acyltransferase (decarboxylating) | Decanoyl-ACP + Malonyl-acyl-carrierprotein- => CO2 + 3-oxododecanoyl-acp + ACP | cytosol | 2.3.1.179, 2.3.1.180, 2.3.1.41 | CSAC_RS08115 | -
(3R)-3-Hydroxydodecanoyl-[acyl-carrier-protein]:NADP+ oxidoreductase | NADP + D-3-Hydroxydodecanoyl-[acp] <=> NADPH + 3-oxododecanoyl-acp | cytosol | 1.1.1.100, 2.3.1.85, 2.3.1.86 | CSAC_RS05760 and CSAC_RS08125 | -
dodecanoyl-[acyl-carrier-protein]:malonyl-[acyl-carrier-protein] C-acyltransferase (decarboxylating) | Dodecanoyl-ACP + Malonyl-acyl-carrierprotein- => CO2 + 3-oxotetradecanoyl-acp + ACP | cytosol | 2.3.1.179, 2.3.1.180, 2.3.1.41 | CSAC_RS08115 | -
(3R)-3-Hydroxytetradecanoyl-[acyl-carrier-protein]:NADP+ oxidoreductase | NADP + HMA <=> NADPH + 3-oxotetradecanoyl-acp | cytosol | 1.1.1.100, 2.3.1.85, 2.3.1.86 | CSAC_RS05760 and CSAC_RS08125 | -
Tetradecanoyl-[acyl-carrier protein]:malonyl-[acyl-carrier-protein] C-acyltransferase (decarboxylating) | Myristoyl-ACP + Malonyl-acyl-carrierprotein- => CO2 + 3-oxohexadecanoyl-acp + ACP | cytosol | 2.3.1.179, 2.3.1.180, 2.3.1.41 | CSAC_RS08115 | -
(3R)-3-Hydroxypalmitoyl-[acyl-carrier-protein]:NADP+ oxidoreductase | NADP + R-3-hydroxypalmitoyl-acyl-carrierprotein- <=> NADPH + 3-oxohexadecanoyl-acp | cytosol | 1.1.1.100, 2.3.1.85, 2.3.1.86 | CSAC_RS05760 and CSAC_RS08125 | -
Octanoyl-[acyl-carrier protein]:malonyl-[acyl-carrier-protein] C-acyltransferase (decarboxylating) | Octanoyl-ACP + Malonyl-acyl-carrierprotein- => CO2 + 3-oxodecanoyl-acp + ACP | cytosol | 2.3.1.179, 2.3.1.180, 2.3.1.41 | CSAC_RS08115 | -
(3R)-3-Hydroxydecanoyl-[acyl-carrier-protein]:NADP+ oxidoreductase | NADP + (R)-3-Hydroxydecanoyl-[acyl-carrier protein] <=> NADPH + H+ + 3-oxodecanoyl-acp | cytosol | 1.1.1.100, 2.3.1.85, 2.3.1.86 | CSAC_RS05760 and CSAC_RS08125 | -
fatty-acid--CoA ligase (hexadecenoate), peroxisomal | ATP + CoA + hexadecenoate => PPi + AMP + Hexadecenoyl-CoA | cytosol | - | CSAC_RS04740 | -
Palmitate:CoA ligase (AMP-forming) | ATP + CoA + Palmitate => PPi + AMP + H+ + Palmitoyl-CoA | cytosol | 6.2.1.3 | CSAC_RS04740 or CSAC_RS04740 | -
Acetyl-CoA:carbon-dioxide ligase (ADP-forming) | ATP + Acetyl-CoA + H2CO3 <=> ADP + Phosphate + H+ + Malonyl-CoA | cytosol | 6.4.1.2 | CSAC_RS12550 and CSAC_RS09515 | -

Subsystem: Fatty acid biosynthesis